KBase model GCF_000612485.1: genome-scale metabolic model of Bordetella holmesii ATCC 51541

The model has 1181 reactions, 1112 metabolites and 778 genes. Metabolites by compartment: cytosol 1010, extracellular space 102.
The model file names no subsystems; reactions are grouped by the subsystem or pathway that their identifiers have in BiGG, VMH, KEGG or MetaCyc, so a group may be only a fragment of its pathway.

Subsystems (reactions, genes):
- Reactions with no subsystem: 228, 188
- Glycerophospholipid metabolism: 104, 13
- Exchange and demand reactions: 104, 0
- Transport: 58, 61
- Purine metabolism: 41, 27
- Transport, Inner Membrane: 36, 83
- Pyrimidine metabolism: 30, 26
- Fatty acid biosynthesis: 29, 24
- Arginine and proline metabolism: 23, 21
- Porphyrin and chlorophyll metabolism: 22, 11
- Glycine, serine and threonine metabolism: 21, 30
- Phenylalanine, tyrosine and tryptophan biosynthesis: 20, 17
- Fatty acid elongation: 18, 19
- Lipopolysaccharide biosynthesis: 18, 11
- Glycolysis / Gluconeogenesis: 15, 22
- Alanine, aspartate and glutamate metabolism: 15, 22
- Ubiquinone and other terpenoid-quinone biosynthesis: 15, 15
- Cysteine and methionine metabolism: 14, 12
- Glyoxylate and dicarboxylate metabolism: 14, 18
- Inorganic Ion Transport and Metabolism: 13, 14
- Valine, leucine and isoleucine degradation: 13, 25
- Histidine metabolism: 13, 16
- Folate biosynthesis: 12, 7
- Terpenoid backbone biosynthesis: 12, 8
- Oxidative Phosphorylation: 11, 32
- Pantothenate and CoA biosynthesis: 11, 8
- Propanoate metabolism: 11, 12
- Nicotinate and nicotinamide metabolism: 11, 7
- Lipopolysaccharide Biosynthesis / Recycling: 10, 0
- Citrate cycle (TCA cycle): 9, 13
- Riboflavin metabolism: 9, 6
- Valine, leucine and isoleucine biosynthesis: 9, 9
- Lysine biosynthesis: 9, 5
- Phenylalanine metabolism: 8, 14
- Pyruvate metabolism: 8, 11
- Vitamin B6 metabolism: 7, 6
- One carbon pool by folate: 7, 4
- Fatty Acid Degradation: 7, 21
- Pentose phosphate pathway: 7, 8
- beta-Alanine metabolism: 6, 17
- Thiamine metabolism: 6, 4
- Peptidoglycan biosynthesis: 6, 3
- Glutathione metabolism: 5, 10
- Streptomycin biosynthesis: 5, 6
- Alternate Carbon Metabolism: 5, 3
- Amino sugar and nucleotide sugar metabolism: 5, 5
- Cofactor and Prosthetic Group Biosynthesis: 4, 5
- Tryptophan metabolism: 4, 4
- Sulfur metabolism: 4, 2
- Benzoate degradation: 3, 5
- Lysine degradation: 3, 9
- Carotenoid biosynthesis: 3, 2
- Taurine and hypotaurine metabolism: 3, 3
- Pentose and glucuronate interconversions: 3, 3
- Nitrogen metabolism: 3, 2
- D-Glutamine and D-glutamate metabolism: 3, 1
- Transport, extracellular: 3, 2
- Ascorbate and aldarate metabolism: 3, 2
- Synthesis and degradation of ketone bodies: 3, 5
- Glycerolipid metabolism: 3, 6
- glycerol-3-phosphate to cytochrome bo oxidase electron transfer: 2, 1
- Tyrosine metabolism: 2, 1
- Lipid A-core biosynthesis (E. coli K-12): 2, 2
- Transport, Vacuolar: 2, 1
- Inositol phosphate metabolism: 2, 2
- Methane metabolism: 2, 2
- catechol degradation to beta-ketoadipate: 2, 3
- Carbon fixation in photosynthetic organisms: 2, 2
- D-Alanine metabolism: 2, 1
- superpathway of chorismate metabolism: 2, 1
- Citric Acid Cycle: 2, 4
- Butanoate metabolism: 2, 5
- aerobic respiration I (cytochrome c): 2, 5
- long-chain fatty acid activation: 2, 4
- Valine, leucine, and isoleucine metabolism: 2, 10
- Biosynthesis of siderophore group nonribosomal peptides: 1, 1
- Starch and sucrose metabolism: 1, 1
- Cysteine Metabolism: 1, 2
- superpathway of (Kdo)2-lipid A biosynthesis: 1, 1
- (aminomethyl)phosphonate degradation: 1, 1
- Purine and Pyrimidine Biosynthesis: 1, 1
- Cyanoamino acid metabolism: 1, 2
- Phosphonate and phosphinate metabolism: 1, 1
- Teichoic acid biosynthesis: 1, 1
- superpathway of phospholipid biosynthesis I (bacteria): 1, 2
- Peptidoglycan Metabolism: 1, 1
- Aminobenzoate degradation: 1, 1
- Lipoic acid metabolism: 1, 1
- superoxide radicals degradation: 1, 3
- choline-O-sulfate degradation: 1, 2
- Galactose metabolism: 1, 1
- Oxidoreduction of electron transfer metabolites: 1, 13
- rubber biosynthesis: 1, 1
- Lipids: 1, 1
- Fructose and mannose metabolism: 1, 1
- ATP biosynthesis: 1, 6
- Biotin metabolism: 1, 1
- ophiobolin F biosynthesis: 1, 1
- enterobacterial common antigen biosynthesis: 1, 1
- Quinone Biosynthesis: 1, 1
- Selenocompound metabolism: 1, 1
- pyruvate fermentation to hexanol (engineered): 1, 1
- L-valine degradation I: 1, 2
- Carbon fixation pathways in prokaryotes: 1, 4
- superpathway of cytosolic glycolysis (plants), pyruvate dehydrogenase and TCA cycle: 1, 1
- Channel-type facilitator: 1, 1
- Styrene degradation: 1, 1
- Carbohydrates and related molecules: 1, 1
- Nucleotide Metabolism: 1, 1
- arsenic detoxification (mammals): 1, 1
- superpathway of histidine, purine, and pyrimidine biosynthesis: 1, 1
- Transport, Outer Membrane Porin: 1, 2
- Respiration: 1, 2
- Alternate Carbon: 1, 1
- superpathway of purine nucleotides de novo biosynthesis II: 1, 1
- beta-alanine biosynthesis II: 1, 1
- Fatty acid activation: 1, 4
- L-lysine biosynthesis I: 1, 0
- Threonine and Lysine Metabolism: 1, 0
- Toluene degradation: 1, 0
- Fatty acid synthesis: 1, 0

Biomass reaction GramNegativeBiomass auto biomass: 35.5403 H2O + 40.1102 ATP + 0.00309647 NAD + 0.00309647 NADP + 0.00309647 CoA + 0.00309647 FAD + 0.00309647 Pyridoxal phosphate + 0.00309647 S-Adenosyl-L-methionine + 0.219088 L-Glutamate + 0.00309647 Heme + 0.00309647 Mn2+ + 0.50987 Glycine + 0.00309647 Zn2+ + 0.427934 L-Alanine + 0.135407 GTP + 0.285438 L-Lysine + 0.200831 L-Aspartate + 0.00309647 GSH + 0.00309647 Sulfate + 0.246697 L-Arginine + 0.0841036 CTP + 0.219088 L-Glutamine + 0.179456 L-Serine + 0.00309647 TPP + 0.00309647 Cu2+ + 0.127801 L-Methionine + 0.0908319 UTP + 0.00309647 Ca2+ + 0.0472019 L-Tryptophan + 0.154519 L-Phenylalanine + 0.120677 L-Tyrosine + 0.0761465 L-Cysteine + 0.00309647 Tetrahydrofolate + 0.00309647 Cl- + 0.375389 L-Leucine + 0.0119499 dATP + 0.00309647 Putrescine + 0.0792636 L-Histidine + 0.184355 L-Proline + 0.200831 L-Asparagine + 0.00309647 Co2+ + 0.352233 L-Valine + 0.211073 L-Threonine + 0.00309647 Calomide + 0.00309647 10-Formyltetrahydrofolate + 0.00309647 K+ + 0.00309647 Riboflavin + 0.0200873 dGTP + 0.00309647 Mg + 0.00309647 Spermidine + 0.241799 L-Isoleucine + 0.00309647 5-Methyltetrahydrofolate + 0.0200873 dCTP + 0.0119499 TTP + 0.00309647 Siroheme + 0.0250106 Bactoprenyl diphosphate + 0.00309647 Fe2+ + 0.00309647 fe3 + 0.00309647 ACP + 0.00309647 2-Demethylmenaquinone 8 + 0.0250106 core oligosaccharide lipid A + 0.00309647 Menaquinone 8 + 0.010648 phosphatidylethanolamine dioctadecanoyl + 0.010648 Phosphatidylglycerol dioctadecanoyl + 0.00309647 Ubiquinone-8 + 0.0250106 Peptidoglycan polymer (n subunits) + 0.010648 Diisoheptadecanoylphosphatidylethanolamine + 0.010648 Dianteisoheptadecanoylphosphatidylethanolamine + 0.010648 Diisoheptadecanoylphosphatidylglycerol + 0.010648 Dianteisoheptadecanoylphosphatidylglycerol + 0.010648 Stearoylcardiolipin (B. subtilis) + 0.010648 Isoheptadecanoylcardiolipin (B. subtilis) + 0.010648 Anteisoheptadecanoylcardiolipin (B. subtilis) + Protein biosynthesis + DNA replication + RNA transcription => 40 ADP + 39.9969 Phosphate + 0.484592 PPi + 40 H+ + 0.00309647 Dimethylbenzimidazole + 0.00309647 Cobinamide + Biomass + 0.00309647 apo-ACP + 0.0250106 Peptidoglycan polymer (n-1 subunits)